PWY-8279 in an organism or community that the file does not name
Subsystem of filtered-Reactions.tbl (DriesClose/Validation-PaRMMoSaHN), a genome-scale metabolic model of an organism or community that the file does not name. It holds 18 reactions and 2 genes.

1. Octanoyl-[acyl-carrier protein]:malonyl-[acyl-carrier-protein] C-acyltransferase (decarboxylating) (rxn05343_c0), EC 2.3.1.179, 2.3.1.41
   H+ + Octanoyl-ACP + Malonyl-acyl-carrierprotein- => CO2 + 3-oxodecanoyl-acp + ACP  (cytosol)
   Genes: OCPOBL_03330 or OCPOBL_12785
   KEGG R04960; MetaNetX MNXR109251

2. Tetradecanoyl-[acyl-carrier protein]:malonyl-[acyl-carrier-protein] C-acyltransferase (decarboxylating) (rxn05344_c0), EC 2.3.1.179, 2.3.1.41
   H+ + Myristoyl-ACP + Malonyl-acyl-carrierprotein- => CO2 + ACP + 3-oxohexadecanoyl-acp  (cytosol)
   Genes: OCPOBL_03330 or OCPOBL_12785
   KEGG R04968; MetaNetX MNXR109257

3. dodecanoyl-[acyl-carrier-protein]:malonyl-[acyl-carrier-protein] C-acyltransferase (decarboxylating) (rxn05345_c0), EC 2.3.1.179, 2.3.1.41
   H+ + Dodecanoyl-ACP + Malonyl-acyl-carrierprotein- => CO2 + ACP + 3-oxotetradecanoyl-acp  (cytosol)
   Genes: OCPOBL_03330 or OCPOBL_12785
   KEGG R04726; MetaNetX MNXR109082

4. butyryl-[acyl-carrier protein]:malonyl-[acyl-carrier-protein] C-acyltransferase (decarboxylating) (rxn05346_c0), EC 2.3.1.179, 2.3.1.41
   H+ + Butyryl-ACP + Malonyl-acyl-carrierprotein- => CO2 + ACP + 3-Oxohexanoyl-[acp]  (cytosol)
   Genes: OCPOBL_03330 or OCPOBL_12785
   KEGG R04952; MetaNetX MNXR109245

5. Decanoyl-[acyl-carrier protein]:malonyl-[acyl-carrier-protein] C-acyltransferase (decarboxylating) (rxn05348_c0), EC 2.3.1.179, 2.3.1.41
   H+ + Decanoyl-ACP + Malonyl-acyl-carrierprotein- => CO2 + ACP + 3-oxododecanoyl-acp  (cytosol)
   Genes: OCPOBL_03330 or OCPOBL_12785
   KEGG R04963; MetaNetX MNXR109254

6. hexanoyl-[acyl-carrier protein]:malonyl-[acyl-carrier-protein] C-acyltransferase (decarboxylating) (rxn05350_c0), EC 2.3.1.179, 2.3.1.41
   H+ + Hexanoyl-ACP + Malonyl-acyl-carrierprotein- => CO2 + ACP + 3-oxooctanoyl-acp  (cytosol)
   Genes: OCPOBL_03330 or OCPOBL_12785
   KEGG R04957; MetaNetX MNXR109248

7. 3-oxoacyl-[acyl-carrier-protein] synthase (n-C12:1) (rxn07997_c0), EC 2.3.1.179, 2.3.1.41
   H+ + Malonyl-acyl-carrierprotein- + cis-dec-3-enoyl-[acyl-carrier protein] => CO2 + ACP + 3-oxo-cis-dodec-5-enoyl-[acyl-carrier protein]  (cytosol)
   Genes: OCPOBL_03330

8. 3-oxoacyl-[acyl-carrier-protein] synthase (n-C14:1) (rxn07998_c0), EC 2.3.1.179, 2.3.1.41
   H+ + Malonyl-acyl-carrierprotein- + cis-dodec-5-enoyl-[acyl-carrier protein] => CO2 + ACP + 3-oxo-cis-myristol-7-eoyl-[acyl-carrier protein]  (cytosol)
   Genes: OCPOBL_03330

9. 3-oxoacyl-[acyl-carrier-protein] synthase (n-C16:1) (rxn08000_c0), EC 2.3.1.179, 2.3.1.41
   H+ + Malonyl-acyl-carrierprotein- + Tetradecenoyl-ACP => CO2 + ACP + 3-oxo-cis-palm-9-eoyl-[acyl-carrier protein]  (cytosol)
   Genes: OCPOBL_03330

10. 3-oxoacyl-[acyl-carrier-protein] synthase (n-C18:0) (rxn08001_c0), EC 2.3.1.179, 2.3.1.41
   H+ + Malonyl-acyl-carrierprotein- + Palmitoyl-ACP => CO2 + ACP + 3-Oxooctadecanoyl-[acyl-carrier protein]  (cytosol)
   Genes: OCPOBL_03330

11. 3-oxoacyl-[acyl-carrier-protein] synthase (n-C18:1) (rxn08002_c0), EC 2.3.1.179, 2.3.1.41
   H+ + Malonyl-acyl-carrierprotein- + Hexadecenoyl-ACP => CO2 + ACP + 3-oxo-cis-vacc-11-enoyl-[acyl-carrier protein]  (cytosol)
   Genes: OCPOBL_03330

12. b-ketoacyl synthetase (Iso-C14:0) (rxn13667_c0), EC 2.3.1.179, 2.3.1.41
   12 H+ + 8 NADPH + 4 Malonyl-acyl-carrierprotein- + Iso-C6:0 ACP => 4 CO2 + 4 H2O + 8 NADP + 4 ACP + Iso-C14:0 ACP  (cytosol)
   Genes: OCPOBL_03330

13. b-ketoacyl synthetase (Iso-C15:0) (rxn13668_c0), EC 2.3.1.179, 2.3.1.41
   12 H+ + 8 NADPH + 4 Malonyl-acyl-carrierprotein- + Iso-C7:0 ACP => 4 CO2 + 4 H2O + 8 NADP + 4 ACP + iso-C15:0 ACP  (cytosol)
   Genes: OCPOBL_03330

14. b-ketoacyl synthetase (C15:0) (rxn13669_c0), EC 2.3.1.179, 2.3.1.41
   15 H+ + 10 NADPH + 5 Malonyl-acyl-carrierprotein- + Fatty Acid (n-C5:0 ACP) => 5 CO2 + 5 H2O + 10 NADP + 5 ACP + pentadecanoyl-ACP (n-C15:0ACP)  (cytosol)
   Genes: OCPOBL_03330

15. b-ketoacyl synthetase (Iso-C16:0) (rxn13671_c0), EC 2.3.1.179, 2.3.1.41
   15 H+ + 10 NADPH + 5 Malonyl-acyl-carrierprotein- + Iso-C6:0 ACP => 5 CO2 + 5 H2O + 10 NADP + 5 ACP + Iso-C16:0 ACP  (cytosol)
   Genes: OCPOBL_03330

16. b-ketoacyl synthetase (C17:0) (rxn13673_c0), EC 2.3.1.179, 2.3.1.41
   18 H+ + 12 NADPH + 6 Malonyl-acyl-carrierprotein- + Fatty Acid (n-C5:0 ACP) => 6 CO2 + 6 H2O + 12 NADP + 6 ACP + heptadecanoyl-ACP (n-C17:0ACP)  (cytosol)
   Genes: OCPOBL_03330

17. MALONYL-ACPDECARBOX-RXN (rxn27984_c0), EC 2.3.1.179, 2.3.1.41
   H+ + Malonyl-acyl-carrierprotein- => CO2 + Acetyl-ACP  (cytosol)
   Genes: OCPOBL_03330

18. Acyl-[acyl-carrier-protein]:malonyl-[acyl-carrier-protein] C-acyltransferase (decarboxylating) (rxn05347_c0), EC 2.3.1.179, 2.3.1.41
   H+ + Malonyl-acyl-carrierprotein- + Acetyl-ACP => CO2 + ACP + Acetoacetyl-ACP  (cytosol)
   Genes: OCPOBL_03330 or OCPOBL_12785
   KEGG R04355; MetaNetX MNXR100912